SRR9275558.asm1 (Gibbons-Lab/2021_microbiome_course_data): Glycerophospholipid metabolism
Organism: an organism or community that the file does not name
94 reactions and 9 genes.
The model file names no subsystems; reactions are grouped by the subsystem or pathway that their identifiers have in BiGG, VMH, KEGG or MetaCyc, so a group may be only a fragment of its pathway.

1. 2-acyl-glycerophospho-ethanolamine acyltransferase (n-C14:0) (2AGPEAT140)
   2-Acyl-sn-glycero-3-phosphoethanolamine (n-C14:0) + ATP + Tetradecanoate (n-C14:0) => AMP + Phosphatidylethanolamine (ditetradecanoyl, n-C14:0) + Diphosphate  (cytosol)
   Genes: k141_11_18

2. 2-acyl-glycerophospho-ethanolamine acyltransferase (n-C16:0) (2AGPEAT160), EC 2.3.1.40
   2-Acyl-sn-glycero-3-phosphoethanolamine (n-C16:0) + ATP + Hexadecanoate (n-C16:0) => AMP + Phosphatidylethanolamine (dihexadecanoyl, n-C16:0) + Diphosphate  (cytosol)
   Genes: k141_11_18

3. 2-acyl-glycerophospho-ethanolamine acyltransferase (n-C18:0) (2AGPEAT180), EC 2.3.1.40
   2-Acyl-sn-glycero-3-phosphoethanolamine (n-C18:0) + ATP + Octadecanoate (n-C18:0) => AMP + Phosphatidylethanolamine (dioctadecanoyl, n-C18:0) + Diphosphate  (cytosol)
   Genes: k141_11_18

4. 2-acyl-glycerophospho-ethanolamine acyltransferase (n-C18:1) (2AGPEAT181)
   2-Acyl-sn-glycero-3-phosphoethanolamine (n-C18:1) + ATP + Octadecenoate (n-C18:1) => AMP + Phosphatidylethanolamine (dioctadec-11-enoyl, n-C18:1) + Diphosphate  (cytosol)
   Genes: k141_11_18

5. 2-acyl-glycerophospho-glycerol acyltransferase (n-C14:0) (2AGPGAT140)
   2-Acyl-sn-glycero-3-phosphoglycerol (n-C14:0) + ATP + Tetradecanoate (n-C14:0) => AMP + Phosphatidylglycerol (ditetradecanoyl, n-C14:0) + Diphosphate  (cytosol)
   Genes: k141_11_18

6. 2-acyl-glycerophospho-glycerol acyltransferase (n-C16:0) (2AGPGAT160)
   2-Acyl-sn-glycero-3-phosphoglycerol (n-C16:0) + ATP + Hexadecanoate (n-C16:0) => AMP + Phosphatidylglycerol (dihexadecanoyl, n-C16:0) + Diphosphate  (cytosol)
   Genes: k141_11_18

7. Cardiolipin synthase (n-C16:0) (CLPNS160)
   2 Phosphatidylglycerol (dihexadecanoyl, n-C16:0) <=> Cardiolipin (tetrahexadecanoyl, n-C16:0) + Glycerol  (cytosol)

8. CLS
   CDP-1,2-dihexadecanoylglycerol + Phosphatidylglycerol (dihexadecanoyl, n-C16:0) <=> Cardiolipin (tetrahexadecanoyl, n-C16:0) + CMP + H+  (cytosol)

9. 2-acyl-glycerophospho-glycerol acyltransferase (n-C18:0) (2AGPGAT180)
   2-Acyl-sn-glycero-3-phosphoglycerol (n-C18:0) + ATP + Octadecanoate (n-C18:0) => AMP + Phosphatidylglycerol (dioctadecanoyl, n-C18:0) + Diphosphate  (cytosol)
   Genes: k141_11_18

10. 2-acyl-glycerophospho-glycerol acyltransferase (n-C18:1) (2AGPGAT181)
   2-Acyl-sn-glycero-3-phosphoglycerol (n-C18:1) + ATP + Octadecenoate (n-C18:1) => AMP + Phosphatidylglycerol (dioctadec-11-enoyl, n-C18:1) + Diphosphate  (cytosol)
   Genes: k141_11_18

11. Acyl-(acyl carrier protein):phosphate acyltransferase (C12:0) (ACPPAT120)
   Dodecanoyl-ACP (n-C12:0ACP) + H+ + Phosphate => Acyl carrier protein + Dodecanoly-phosphate (n-C12:0)  (cytosol)

12. Acylphosphatase (C12:0) (APH120)
   Dodecanoly-phosphate (n-C12:0) + H2O => Dodecanoate (n-C12:0) + 2 H+ + Phosphate  (cytosol)
   Genes: k141_4_4

13. 2-acyl-glycerophospho-ethanolamine acyltransferase (n-C12:0) (2AGPEAT120)
   2-Acyl-sn-glycero-3-phosphoethanolamine (n-C12:0) + ATP + Dodecanoate (n-C12:0) => AMP + Phosphatidylethanolamine (didodecanoyl, n-C12:0) + Diphosphate  (cytosol)
   Genes: k141_11_18

14. 2-acyl-glycerophospho-glycerol acyltransferase (n-C12:0) (2AGPGAT120)
   2-Acyl-sn-glycero-3-phosphoglycerol (n-C12:0) + ATP + Dodecanoate (n-C12:0) => AMP + Phosphatidylglycerol (didodecanoyl, n-C12:0) + Diphosphate  (cytosol)
   Genes: k141_11_18

15. Acyl-(acyl carrier protein):phosphate acyltransferase (C14:1) (ACPPAT141)
   H+ + Phosphate + Cis-tetradec-7-enoyl-[acyl-carrier protein] (n-C14:1) => Acyl carrier protein + Tetradecanoyl-phosphate (n-C14:1)  (cytosol)

16. Acylphosphatase (C14:1) (APH141)
   H2O + Tetradecanoyl-phosphate (n-C14:1) => 2 H+ + Phosphate + Tetradecenoate (n-C14:1)  (cytosol)
   Genes: k141_4_4

17. 2-acyl-glycerophospho-ethanolamine acyltransferase (n-C14:1) (2AGPEAT141)
   2-Acyl-sn-glycero-3-phosphoethanolamine (n-C14:1) + ATP + Tetradecenoate (n-C14:1) => AMP + Phosphatidylethanolamine (ditetradec-7-enoyl, n-C14:1) + Diphosphate  (cytosol)
   Genes: k141_11_18

18. 2-acyl-glycerophospho-glycerol acyltransferase (n-C14:1) (2AGPGAT141)
   2-Acyl-sn-glycero-3-phosphoglycerol (n-C14:1) + ATP + Tetradecenoate (n-C14:1) => AMP + Phosphatidylglycerol (ditetradec-7-enoyl, n-C14:1) + Diphosphate  (cytosol)
   Genes: k141_11_18

19. Acyl-(acyl carrier protein):phosphate acyltransferase (C16:1) (ACPPAT161)
   H+ + Cis-hexadec-9-enoyl-[acyl-carrier protein] (n-C16:1) + Phosphate => Acyl carrier protein + Hexadecanoyl-phosphate (n-C16:1)  (cytosol)

20. Acylphosphatase (C16:1) (APH161)
   H2O + Hexadecanoyl-phosphate (n-C16:1) => 2 H+ + Hexadecenoate (n-C16:1) + Phosphate  (cytosol)
   Genes: k141_4_4

21. 2-acyl-glycerophospho-ethanolamine acyltransferase (n-C16:1) (2AGPEAT161)
   2-Acyl-sn-glycero-3-phosphoethanolamine (n-C16:1) + ATP + Hexadecenoate (n-C16:1) => AMP + Phosphatidylethanolamine (dihexadec-9enoyl, n-C16:1) + Diphosphate  (cytosol)
   Genes: k141_11_18

22. 2-acyl-glycerophospho-glycerol acyltransferase (n-C16:1) (2AGPGAT161)
   2-Acyl-sn-glycero-3-phosphoglycerol (n-C16:1) + ATP + Hexadecenoate (n-C16:1) => AMP + Phosphatidylglycerol (dihexadec-9-enoyl, n-C16:1) + Diphosphate  (cytosol)
   Genes: k141_11_18

23. Diacylglycerol kinase (n-C14:0) (DAGK140)
   1,2-Diacyl-sn-glycerol (ditetradecanoyl, n-C14:0) + ATP => ADP + H+ + 1,2-ditetradecanoyl-sn-glycerol 3-phosphate  (cytosol)

24. CDP-diacylglycerol synthetase (n-C14:0) (DASYN140), EC 2.7.7.41
   CTP + H+ + 1,2-ditetradecanoyl-sn-glycerol 3-phosphate => CDP-1,2-ditetradecanoylglycerol + Diphosphate  (cytosol)
   Genes: k141_42_125

25. Phosphatidylglycerol synthase (n-C14:0) (PGSA140)
   CDP-1,2-ditetradecanoylglycerol + Glycerol 3-phosphate => CMP + H+ + Phosphatidylglycerophosphate (ditetradecanoyl, n-C14:0)  (cytosol)
   Genes: k141_42_194 or k141_42_65

26. Diacylglycerol kinase (n-C14:1) (DAGK141)
   1,2-Diacyl-sn-glycerol (ditetradec-7-enoyl, n-C14:1) + ATP => ADP + H+ + 1,2-ditetradec-7-enoyl-sn-glycerol 3-phosphate  (cytosol)

27. CDP-diacylglycerol synthetase (n-C14:1) (DASYN141), EC 2.7.7.41
   CTP + H+ + 1,2-ditetradec-7-enoyl-sn-glycerol 3-phosphate => CDP-1,2-ditetradec-7-enoylglycerol + Diphosphate  (cytosol)
   Genes: k141_42_125

28. Phosphatidylglycerol synthase (n-C14:1) (PGSA141)
   CDP-1,2-ditetradec-7-enoylglycerol + Glycerol 3-phosphate => CMP + H+ + Phosphatidylglycerophosphate (ditetradec-7-enoyl, n-C14:1)  (cytosol)
   Genes: k141_42_194 or k141_42_65

29. Diacylglycerol kinase (n-C16:0) (DAGK160), EC 2.7.1.107
   1,2-Diacyl-sn-glycerol (dihexadecanoyl, n-C16:0) + ATP => ADP + H+ + 1,2-dihexadecanoyl-sn-glycerol 3-phosphate  (cytosol)
   Genes: k141_34_59

30. CDP-diacylglycerol synthetase (n-C16:0) (DASYN160), EC 2.7.7.41
   CTP + H+ + 1,2-dihexadecanoyl-sn-glycerol 3-phosphate => CDP-1,2-dihexadecanoylglycerol + Diphosphate  (cytosol)
   Genes: k141_42_125

31. CDPPT160
   CDP-1,2-dihexadecanoylglycerol + Myo-Inositol => CMP + H+ + Phosphatidyl 1D myo inositol  (cytosol)

32. Phosphatidylglycerol synthase (n-C16:0) (PGSA160), EC 2.7.8.5
   CDP-1,2-dihexadecanoylglycerol + Glycerol 3-phosphate => CMP + H+ + Phosphatidylglycerophosphate (dihexadecanoyl, n-C16:0)  (cytosol)
   Genes: k141_42_194 or k141_42_65

33. Diacylglycerol kinase (n-C16:1) (DAGK161)
   1,2-Diacyl-sn-glycerol (dihexadec-9-enoyl, n-C16:1) + ATP => ADP + H+ + 1,2-dihexadec-9-enoyl-sn-glycerol 3-phosphate  (cytosol)

34. CDP-diacylglycerol synthetase (n-C16:1) (DASYN161), EC 2.7.7.41
   CTP + H+ + 1,2-dihexadec-9-enoyl-sn-glycerol 3-phosphate => CDP-1,2-dihexadec-9-enoylglycerol + Diphosphate  (cytosol)
   Genes: k141_42_125

35. Phosphatidylglycerol synthase (n-C16:1) (PGSA161), EC 2.7.8.5
   CDP-1,2-dihexadec-9-enoylglycerol + Glycerol 3-phosphate => CMP + H+ + Phosphatidylglycerophosphate (dihexadec-9-enoyl, n-C16:1)  (cytosol)
   Genes: k141_42_194 or k141_42_65

36. Diacylglycerol kinase (n-C18:0) (DAGK180)
   1,2-Diacyl-sn-glycerol (dioctadecanoyl, n-C18:0) + ATP => ADP + H+ + 1,2-dioctadecanoyl-sn-glycerol 3-phosphate  (cytosol)

37. CDP-diacylglycerol synthetase (n-C18:0) (DASYN180), EC 2.7.7.41
   CTP + H+ + 1,2-dioctadecanoyl-sn-glycerol 3-phosphate => CDP-1,2-dioctadecanoylglycerol + Diphosphate  (cytosol)
   Genes: k141_42_125

38. Phosphatidylglycerol synthase (n-C18:0) (PGSA180), EC 2.7.8.5
   CDP-1,2-dioctadecanoylglycerol + Glycerol 3-phosphate => CMP + H+ + Phosphatidylglycerophosphate (dioctadecanoyl, n-C18:0)  (cytosol)
   Genes: k141_42_194 or k141_42_65

39. Diacylglycerol kinase (n-C18:1) (DAGK181)
   1,2-Diacyl-sn-glycerol (dioctadec-11-enoyl, n-C18:1) + ATP => ADP + H+ + 1,2-dioctadec-11-enoyl-sn-glycerol 3-phosphate  (cytosol)

40. CDP-diacylglycerol synthetase (n-C18:1) (DASYN181), EC 2.7.7.41
   CTP + H+ + 1,2-dioctadec-11-enoyl-sn-glycerol 3-phosphate => CDP-1,2-dioctadec-11-enoylglycerol + Diphosphate  (cytosol)
   Genes: k141_42_125

41. Phosphatidylglycerol synthase (n-C18:1) (PGSA181), EC 2.7.8.5
   CDP-1,2-dioctadec-11-enoylglycerol + Glycerol 3-phosphate => CMP + H+ + Phosphatidylglycerophosphate (dioctadec-11-enoyl, n-C18:1)  (cytosol)
   Genes: k141_42_194 or k141_42_65

42. Glycerol 3 phosphate dehydrogenase  NAD (G3PD1ir), EC 1.1.1.8, 1.1.1.94
   Dihydroxyacetone phosphate + H+ + NADH <=> Glycerol 3-phosphate + NAD+  (cytosol)
   Genes: k141_47_62

43. Glycerol-3-phosphate acyltransferase (C12:0) (G3PAT120), EC 2.3.1.15
   Dodecanoyl-ACP (n-C12:0ACP) + Glycerol 3-phosphate => 1-dodecanoyl-sn-glycerol 3-phosphate + Acyl carrier protein  (cytosol)

44. 1-tetradecanoyl-sn-glycerol 3-phosphate O-acyltransferase (n-C12:0) (AGPAT120), EC 2.3.1.51
   1-dodecanoyl-sn-glycerol 3-phosphate + Dodecanoyl-ACP (n-C12:0ACP) => Acyl carrier protein + 1,2-didodecanoyl-sn-glycerol 3-phosphate  (cytosol)
   Genes: k141_42_79

45. CDP-diacylglycerol synthetase (n-C12:0) (DASYN120), EC 2.7.7.41
   CTP + H+ + 1,2-didodecanoyl-sn-glycerol 3-phosphate => CDP-1,2-didodecanoylglycerol + Diphosphate  (cytosol)
   Genes: k141_42_125

46. Phosphatidylglycerol synthase (n-C12:0) (PGSA120), EC 2.7.8.5
   CDP-1,2-didodecanoylglycerol + Glycerol 3-phosphate => CMP + H+ + Phosphatidylglycerophosphate (didodecanoyl, n-C12:0)  (cytosol)
   Genes: k141_42_194 or k141_42_65

47. Glycerol-3-phosphate acyltransferase (C14:1) (G3PAT141), EC 2.3.1.15
   Glycerol 3-phosphate + Cis-tetradec-7-enoyl-[acyl-carrier protein] (n-C14:1) => 1-tetradec-7-enoyl-sn-glycerol 3-phosphate + Acyl carrier protein  (cytosol)

48. 1-tetradec-7-enoyl-sn-glycerol 3-phosphate O-acyltransferase (n-C14:1) (AGPAT141), EC 2.3.1.51
   1-tetradec-7-enoyl-sn-glycerol 3-phosphate + Cis-tetradec-7-enoyl-[acyl-carrier protein] (n-C14:1) => Acyl carrier protein + 1,2-ditetradec-7-enoyl-sn-glycerol 3-phosphate  (cytosol)
   Genes: k141_42_79

49. Glycerol-3-phosphate acyltransferase (C16:1) (G3PAT161), EC 2.3.1.15
   Glycerol 3-phosphate + Cis-hexadec-9-enoyl-[acyl-carrier protein] (n-C16:1) => 1-hexadec-9-enoyl-sn-glycerol 3-phosphate + Acyl carrier protein  (cytosol)

50. 1-hexadec-7-enoyl-sn-glycerol 3-phosphate O-acyltransferase (n-C16:1) (AGPAT161), EC 2.3.1.51
   1-hexadec-9-enoyl-sn-glycerol 3-phosphate + Cis-hexadec-9-enoyl-[acyl-carrier protein] (n-C16:1) => Acyl carrier protein + 1,2-dihexadec-9-enoyl-sn-glycerol 3-phosphate  (cytosol)
   Genes: k141_42_79

51. Glycerophosphodiester phosphodiesterase (Glycerophosphocholine) (GPDDA1), EC 3.1.4.2, 3.1.4.46
   Sn-Glycero-3-phosphocholine + H2O => Choline + Glycerol 3-phosphate + H+  (cytosol)
   Genes: k141_9_18

52. Glycerophosphodiester phosphodiesterase (Glycerophosphoethanolamine) (GPDDA2), EC 3.1.4.2, 3.1.4.46
   Sn-Glycero-3-phosphoethanolamine + H2O => Ethanolamine + Glycerol 3-phosphate + H+  (cytosol)
   Genes: k141_9_18

53. Glycerophosphodiester phosphodiesterase (Glycerophosphoserine) (GPDDA3), EC 3.1.4.46
   Glycerophosphoserine + H2O => Glycerol 3-phosphate + H+ + L-Serine  (cytosol)
   Genes: k141_9_18

54. Glycerophosphodiester phosphodiesterase (Glycerophosphoinositol) (GPDDA5), EC 3.1.4.44
   Sn-Glycero-3-phospho-1-inositol + H2O => Glycerol 3-phosphate + H+ + Myo-Inositol  (cytosol)
   Genes: k141_9_18

55. Lysophospholipase L2 (2-acylglycerophosphoglycerol, n-C14:1) (LPLIPAL2G141)
   2-Acyl-sn-glycero-3-phosphoglycerol (n-C14:1) + H2O => Glycerophosphoglycerol + H+ + Tetradecenoate (n-C14:1)  (cytosol)

56. Glycerophosphodiester phosphodiesterase (Glycerophosphoglycerol) (GPDDA4), EC 3.1.4.46
   Glycerophosphoglycerol + H2O => Glycerol 3-phosphate + Glycerol + H+  (cytosol)
   Genes: k141_9_18

57. Lysophospholipase L2 (2-acylglycerophosphoglycerol, n-C16:1) (LPLIPAL2G161)
   2-Acyl-sn-glycero-3-phosphoglycerol (n-C16:1) + H2O => Glycerophosphoglycerol + H+ + Hexadecenoate (n-C16:1)  (cytosol)

58. Phosphatidate phosphatase (periplasmic, n-C14:1) (PAPA141pp)
   H2O + 1,2-ditetradec-7-enoyl-sn-glycerol 3-phosphate => 1,2-Diacyl-sn-glycerol (ditetradec-7-enoyl, n-C14:1) + Phosphate  (periplasm)

59. Phosphatidate phosphatase (periplasmic, n-C16:0) (PAPA160pp), EC 3.1.3.4
   H2O + 1,2-dihexadecanoyl-sn-glycerol 3-phosphate => 1,2-Diacyl-sn-glycerol (dihexadecanoyl, n-C16:0) + Phosphate  (periplasm)

60. Phosphatidate phosphatase (periplasmic, n-C16:1) (PAPA161pp)
   H2O + 1,2-dihexadec-9-enoyl-sn-glycerol 3-phosphate => 1,2-Diacyl-sn-glycerol (dihexadec-9-enoyl, n-C16:1) + Phosphate  (periplasm)

61. Phosphatidylglycerol phosphate phosphatase (periplasm, n-C14:0) (PGPP120pp), EC 3.1.3.27
   H2O + Phosphatidylglycerophosphate (didodecanoyl, n-C12:0) => Phosphatidylglycerol (didodecanoyl, n-C12:0) + Phosphate  (periplasm)

62. Phospholipase A1 (phosphatidylglycerol, n-C12:0) (periplasm) (PLIPA1G120pp)
   H2O + Phosphatidylglycerol (didodecanoyl, n-C12:0) => 2-Acyl-sn-glycero-3-phosphoglycerol (n-C12:0) + Dodecanoate (n-C12:0) + H+  (periplasm)

63. Phospholipase A2 (phosphatidylglycerol, n-C12:0) (periplasm) (PLIPA2G120pp)
   H2O + Phosphatidylglycerol (didodecanoyl, n-C12:0) => 1-Acyl-sn-glycero-3-phosphoglycerol (n-C12:0) + Dodecanoate (n-C12:0) + H+  (periplasm)

64. Lysophospholipase L1 (2-acylglycerophosphoglycerol, n-C12:0) (periplasm) (LPLIPAL1G120pp)
   1-Acyl-sn-glycero-3-phosphoglycerol (n-C12:0) + H2O => Dodecanoate (n-C12:0) + Glycerophosphoglycerol + H+  (periplasm)

65. Phosphatidylglycerol phosphate phosphatase (periplasm, n-C14:0) (PGPP140pp)
   H2O + Phosphatidylglycerophosphate (ditetradecanoyl, n-C14:0) => Phosphatidylglycerol (ditetradecanoyl, n-C14:0) + Phosphate  (periplasm)

66. Cardiolipin synthase (periplasmic, n-C14:0) (CLPNS140pp)
   2 Phosphatidylglycerol (ditetradecanoyl, n-C14:0) <=> Cardiolipin (tetratetradecanoyl, n-C14:0) + Glycerol  (periplasm)

67. Cardiolipin hydrolase (periplasm, n-C14:0) (CLPNH140pp)
   Cardiolipin (tetratetradecanoyl, n-C14:0) + H2O => H+ + 1,2-ditetradecanoyl-sn-glycerol 3-phosphate + Phosphatidylglycerol (ditetradecanoyl, n-C14:0)  (periplasm)

68. Phosphatidate phosphatase (periplasmic, n-C14:0) (PAPA140pp)
   H2O + 1,2-ditetradecanoyl-sn-glycerol 3-phosphate => 1,2-Diacyl-sn-glycerol (ditetradecanoyl, n-C14:0) + Phosphate  (periplasm)

69. Phospholipase A1 (phosphatidylglycerol, n-C14:0) (periplasm) (PLIPA1G140pp)
   H2O + Phosphatidylglycerol (ditetradecanoyl, n-C14:0) => 2-Acyl-sn-glycero-3-phosphoglycerol (n-C14:0) + H+ + Tetradecanoate (n-C14:0)  (periplasm)

70. Cardiolipin synthase (periplasmic, n-C18:0) (CLPNS180pp)
   2 Phosphatidylglycerol (dioctadecanoyl, n-C18:0) <=> Cardiolipin (tetraoctadecanoyl, n-C18:0) + Glycerol  (periplasm)

71. Cardiolipin hydrolase (periplasm, n-C18:0) (CLPNH180pp)
   Cardiolipin (tetraoctadecanoyl, n-C18:0) + H2O => H+ + 1,2-dioctadecanoyl-sn-glycerol 3-phosphate + Phosphatidylglycerol (dioctadecanoyl, n-C18:0)  (periplasm)

72. Phosphatidate phosphatase (periplasmic, n-C18:0) (PAPA180pp)
   H2O + 1,2-dioctadecanoyl-sn-glycerol 3-phosphate => 1,2-Diacyl-sn-glycerol (dioctadecanoyl, n-C18:0) + Phosphate  (periplasm)

73. Phospholipase A1 (phosphatidylglycerol, n-C18:0) (periplasm) (PLIPA1G180pp)
   H2O + Phosphatidylglycerol (dioctadecanoyl, n-C18:0) => 2-Acyl-sn-glycero-3-phosphoglycerol (n-C18:0) + H+ + Octadecanoate (n-C18:0)  (periplasm)

74. Cardiolipin synthase (periplasmic, n-C18:1) (CLPNS181pp)
   2 Phosphatidylglycerol (dioctadec-11-enoyl, n-C18:1) <=> Cardiolipin (tetraoctadec-11-enoyl, n-C18:1) + Glycerol  (periplasm)

75. Cardiolipin hydrolase (periplasm, n-C18:1) (CLPNH181pp)
   Cardiolipin (tetraoctadec-11-enoyl, n-C18:1) + H2O => H+ + 1,2-dioctadec-11-enoyl-sn-glycerol 3-phosphate + Phosphatidylglycerol (dioctadec-11-enoyl, n-C18:1)  (periplasm)

76. Phosphatidate phosphatase (periplasmic, n-C18:1) (PAPA181pp)
   H2O + 1,2-dioctadec-11-enoyl-sn-glycerol 3-phosphate => 1,2-Diacyl-sn-glycerol (dioctadec-11-enoyl, n-C18:1) + Phosphate  (periplasm)

77. Phospholipase A1 (phosphatidylglycerol, n-C18:1) (periplasm) (PLIPA1G181pp)
   H2O + Phosphatidylglycerol (dioctadec-11-enoyl, n-C18:1) => 2-Acyl-sn-glycero-3-phosphoglycerol (n-C18:1) + H+ + Octadecenoate (n-C18:1)  (periplasm)

78. Phosphatidylglycerol phosphate phosphatase (periplasm, n-C14:1) (PGPP141pp)
   H2O + Phosphatidylglycerophosphate (ditetradec-7-enoyl, n-C14:1) => Phosphatidylglycerol (ditetradec-7-enoyl, n-C14:1) + Phosphate  (periplasm)

79. Phospholipase A1 (phosphatidylglycerol, n-C14:1) (periplasm) (PLIPA1G141pp)
   H2O + Phosphatidylglycerol (ditetradec-7-enoyl, n-C14:1) => 2-Acyl-sn-glycero-3-phosphoglycerol (n-C14:1) + H+ + Tetradecenoate (n-C14:1)  (periplasm)

80. Phosphatidylglycerol phosphate phosphatase (periplasm, n-C16:0) (PGPP160pp), EC 3.1.3.27
   H2O + Phosphatidylglycerophosphate (dihexadecanoyl, n-C16:0) => Phosphatidylglycerol (dihexadecanoyl, n-C16:0) + Phosphate  (periplasm)

81. Phospholipase A1 (phosphatidylglycerol, n-C16:0) (periplasm) (PLIPA1G160pp)
   H2O + Phosphatidylglycerol (dihexadecanoyl, n-C16:0) => 2-Acyl-sn-glycero-3-phosphoglycerol (n-C16:0) + H+ + Hexadecanoate (n-C16:0)  (periplasm)

82. Phosphatidylglycerol phosphate phosphatase (periplasm, n-C16:1) (PGPP161pp), EC 3.1.3.27
   H2O + Phosphatidylglycerophosphate (dihexadec-9-enoyl, n-C16:1) => Phosphatidylglycerol (dihexadec-9-enoyl, n-C16:1) + Phosphate  (periplasm)

83. Phospholipase A1 (phosphatidylglycerol, n-C16:1) (periplasm) (PLIPA1G161pp)
   H2O + Phosphatidylglycerol (dihexadec-9-enoyl, n-C16:1) => 2-Acyl-sn-glycero-3-phosphoglycerol (n-C16:1) + H+ + Hexadecenoate (n-C16:1)  (periplasm)

84. Phosphatidylglycerol phosphate phosphatase (periplasm, n-C18:0) (PGPP180pp), EC 3.1.3.27
   H2O + Phosphatidylglycerophosphate (dioctadecanoyl, n-C18:0) => Phosphatidylglycerol (dioctadecanoyl, n-C18:0) + Phosphate  (periplasm)

85. Phosphatidylglycerol phosphate phosphatase (periplasm, n-C18:1) (PGPP181pp), EC 3.1.3.27
   H2O + Phosphatidylglycerophosphate (dioctadec-11-enoyl, n-C18:1) => Phosphatidylglycerol (dioctadec-11-enoyl, n-C18:1) + Phosphate  (periplasm)

86. Phospholipase A1 (phosphatidylethanolamine, n-C12:0) (periplasm) (PLIPA1E120pp)
   H2O + Phosphatidylethanolamine (didodecanoyl, n-C12:0) => 2-Acyl-sn-glycero-3-phosphoethanolamine (n-C12:0) + Dodecanoate (n-C12:0) + H+  (periplasm)

87. Phospholipase A1 (phosphatidylethanolamine, n-C14:0) (periplasm) (PLIPA1E140pp)
   H2O + Phosphatidylethanolamine (ditetradecanoyl, n-C14:0) => 2-Acyl-sn-glycero-3-phosphoethanolamine (n-C14:0) + H+ + Tetradecanoate (n-C14:0)  (periplasm)

88. Phospholipase A1 (phosphatidylethanolamine, n-C14:1) (periplasm) (PLIPA1E141pp)
   H2O + Phosphatidylethanolamine (ditetradec-7-enoyl, n-C14:1) => 2-Acyl-sn-glycero-3-phosphoethanolamine (n-C14:1) + H+ + Tetradecenoate (n-C14:1)  (periplasm)

89. Phospholipase A1 (phosphatidylethanolamine, n-C16:0) (periplasm) (PLIPA1E160pp), EC 3.1.1.32
   H2O + Phosphatidylethanolamine (dihexadecanoyl, n-C16:0) => 2-Acyl-sn-glycero-3-phosphoethanolamine (n-C16:0) + H+ + Hexadecanoate (n-C16:0)  (periplasm)

90. Phospholipase A1 (phosphatidylethanolamine, n-C16:1) (periplasm) (PLIPA1E161pp)
   H2O + Phosphatidylethanolamine (dihexadec-9enoyl, n-C16:1) => 2-Acyl-sn-glycero-3-phosphoethanolamine (n-C16:1) + H+ + Hexadecenoate (n-C16:1)  (periplasm)

91. Phospholipase A1 (phosphatidylethanolamine, n-C18:0) (periplasm) (PLIPA1E180pp), EC 3.1.1.32
   H2O + Phosphatidylethanolamine (dioctadecanoyl, n-C18:0) => 2-Acyl-sn-glycero-3-phosphoethanolamine (n-C18:0) + H+ + Octadecanoate (n-C18:0)  (periplasm)

92. Phospholipase A1 (phosphatidylethanolamine, n-C18:1) (periplasm) (PLIPA1E181pp)
   H2O + Phosphatidylethanolamine (dioctadec-11-enoyl, n-C18:1) => 2-Acyl-sn-glycero-3-phosphoethanolamine (n-C18:1) + H+ + Octadecenoate (n-C18:1)  (periplasm)

93. Phospholipase A2 (phosphatidate, n-C12:0) (periplasm) (PLIPA2A120pp), EC 3.1.1.4
   H2O + 1,2-didodecanoyl-sn-glycerol 3-phosphate => 1-dodecanoyl-sn-glycerol 3-phosphate + Dodecanoate (n-C12:0) + H+  (periplasm)

94. Lysophospholipase L1 (2-acylglycerophosphotidate, n-C12:0) (periplasm) (LPLIPAL1A120pp), EC 3.1.1.5
   1-dodecanoyl-sn-glycerol 3-phosphate + H2O => Dodecanoate (n-C12:0) + Glycerol 3-phosphate + H+  (periplasm)

Genes: k141_11_18, k141_42_79, k141_4_4, k141_34_59, k141_42_125, k141_47_62, k141_9_18, k141_42_194, k141_42_65